548.605 (emmamglass/ProbioticsAndWomensHealth), a genome-scale metabolic model of Klebsiella aerogenes: subsystems with one or two reactions
The model file names no subsystems; reactions are grouped by the subsystem or pathway that their identifiers have in BiGG, VMH, KEGG or MetaCyc, so a group may be only a fragment of its pathway.
Identifiers like chel:AL346_18105 are KEGG genes, often of other species, which seem to stand in for this genome's matching genes.

1. O3-Acetyl-L-serine acetate-lyase (adding hydrogen sulfide), EC 2.5.1.47
   Selenide + O-Acetyl-L-serine <=> Selenocysteine + Acetate  (cytosol)
   Genes: chel:AL346_18105 or pfla:Pflav_073950 or ear:CCG31414 or eae:EAE_00360
Subsystem: superpathway of seleno-compound metabolism

1. 4-amino-5-aminomethyl-2-methylpyrimidine aminohydrolase, EC 3.5.99.2
   NH3 + Toxopyrimidine => (4-amino-2-methylpyrimidin-5-yl)methanaminium + H2O + H+  (cytosol)
   Genes: eae:EAE_19500
Subsystem: base-degraded thiamine salvage

1. ALAR, EC 5.1.1.1
   L-Alanine <=> D-Alanine  (cytosol)
   Genes: rrs:RoseRS_2559 or eae:EAE_08475 or eae:EAE_22095
2. ALAALAr, EC 6.3.2.4
   2 D-Alanine + ATP => Ala-Ala + ADP + Phosphate + H+  (cytosol)
   Genes: gme:Gmet_0415 or ear:CCG31731 or psey:GU243_06565 or ear:CCG31507
Subsystem: D-Alanine metabolism

1. Isochorismate pyruvate-hydrolase, EC 3.3.2.1
   Isochorismate + H2O <=> Pyruvate + 2,3-Dihydroxy-2,3-dihydrobenzoate  (cytosol)
   Genes: eae:EAE_13660
2. (2S,3S)-2,3-dihydro-2,3-dihydroxybenzoate:NAD+ oxidoreductase, EC 1.3.1.28
   2,3-Dihydroxy-2,3-dihydrobenzoate + NAD => 2,3-Dihydroxybenzoate + NADH + H+  (cytosol)
   Genes: eae:EAE_13665
Subsystem: Biosynthesis of siderophore group nonribosomal peptides

1. Cmp-3-Deoxy-D-Manno-Oct-2-Ulosonate:(Kdo)2-Lipid Iva 3-Deoxy-D-Manno-Oct-2-Ulosonate Transferase [(2->8) Glycosidic Bond-Forming], EC 2.4.99.14
   CMP-KDO + kdo2-lipid iva <=> Kdo3-lipid IVA + CMP + H+  (cytosol)
   Genes: hhl:Halha_2401 or hor:Hore_18890 or eae:EAE_06360
Subsystem: Kdo transfer to lipid IVA III (Chlamydia)

1. FMNH2:NAD+ oxidoreductase, EC 1.5.1.-, 1.5.1.29, 1.5.1.39
   NAD + FMNH2 <=> NADH + FMN + H+  (cytosol)
   Genes: kpn:KPN_04779 or kva:Kvar_4894 or ag:BAE07058
2. FMN reductase, EC 1.5.1.-, 1.5.1.29, 1.5.1.38
   NADPH + FMN + H+ <=> NADP + FMNH2  (cytosol)
   Genes: ag:BAE07058 or eae:EAE_15285
Subsystem: Butirosin and neomycin biosynthesis

1. 3-Ketolactose Hydrolase, EC 3.2.1.23
   3-Ketolactose + H2O <=> beta-D-Glucose + 3-Keto-beta-D-galactose  (cytosol)
   Genes: kpnk:BN49_2708 or grc:GI584_08315 or ear:CCG30193
Subsystem: lactose degradation II

1. Pyruvate Dehydrogenase, EC 1.2.1.-, 1.2.1.M10, 1.2.4.1
   NAD + CoA + Pyruvate <=> NADH + CO2 + Acetyl-CoA  (cytosol)
   Genes: eae:EAE_11390 or bmec:WJ16_09415 or eae:EAE_11385 or eae:EAE_11380
Subsystem: pyruvate fermentation to acetate and lactate I

1. 2-Oxoglutarate dehydrogenase complex, EC 1.2.1.M9, 1.2.4.2, 1.8.1.4
   NAD + CoA + 2-Oxoglutarate <=> NADH + CO2 + Succinyl-CoA  (cytosol)
   Genes: eae:EAE_11390 or eae:EAE_14170 or eae:EAE_14175
Subsystem: superpathway of cytosolic glycolysis (plants), pyruvate dehydrogenase and TCA cycle

1. Carbonic acid hydro-lyase, EC 4.2.1.1
   H2CO3 + H+ <=> H2O + CO2  (cytosol)
   Genes: eae:EAE_17720 or alg:AQULUS_11450 or eae:EAE_11460 or scn:Solca_1877 or eae:EAE_15475 or dar:Daro_0099 or eae:EAE_09875 or sur:STAUR_2177
Subsystem: cyanate degradation

1. ATP:molybdopterin adenylyltransferase, EC 2.7.7.75
   Molybdopterin + ATP <=> 5'-O-{[({[(5aR,8R,9aR)-2-amino-4-oxo-6-sulfanyl-7-sulfido-3,5,5a,8,9a,10-hexahydro-4H-pyrano[3,2-g]pteridin-8-yl]methoxy}phosphinato)oxy]phosphinato}adenosine + PPi  (cytosol)
   Genes: rpne:NCTC8284_03738 or eae:EAE_10715 or eae:EAE_14500
2. Adenylyl-Molybdopterin:Molybdate Molybdate Transferase (Amp-Forming), EC 2.10.1.1
   Molybdate + 5'-O-{[({[(5aR,8R,9aR)-2-amino-4-oxo-6-sulfanyl-7-sulfido-3,5,5a,8,9a,10-hexahydro-4H-pyrano[3,2-g]pteridin-8-yl]methoxy}phosphinato)oxy]phosphinato}adenosine + H+ <=> Mo-molybdopterin + H2O + AMP  (cytosol)
   Genes: ssal:SPISAL_00235 or stha:NCTC11429_03977 or asr:WL1483_2535 or lxl:KDY119_02433 or ear:CCG31020 or aai:AARI_04680 or iva:Isova_2221
Subsystem: molybdenum cofactor biosynthesis

1. 3-Hydroxybutanoate:Nad+ Oxidoreductase, Glyoxysome, EC 1.1.1.30
   (R)-3-Hydroxybutanoate + NAD <=> NADH + H+ + Acetoacetate  (cytosol)
   Genes: eae:EAE_17510 or fha:CDV26_10570
2. Succinyl-Coa:Acetoacetate Coa-Transferase, EC 2.8.3.5
   Acetoacetate + Succinyl-CoA <=> Acetoacetyl-CoA + Succinate  (cytosol)
   Genes: eae:EAE_17530 or eae:EAE_17535
Subsystem: Synthesis and degradation of ketone bodies

1. (3S)-Citramalyl-Coa Pyruvate-Lyase (Acetyl-Coa-Forming), EC 4.1.3.24, 4.1.3.25
   L-Citramalyl-CoA <=> Pyruvate + Acetyl-CoA  (cytosol)
   Genes: abq:ABAZ39_31970
2. Itaconate--CoA ligase (ADP-forming), EC 6.2.1.5
   Itaconate + ATP + CoA <=> Itaconyl-CoA + ADP + Phosphate  (cytosol)
   Genes: cma:Cmaq_1221 or eae:EAE_14180 or eae:EAE_14185
Subsystem: C5-Branched dibasic acid metabolism

1. Alcohol:Nad+ Oxidoreductase, EC 1.1.1.1
   (2-Naphthyl)methanol + NAD <=> 2-Naphthaldehyde + NADH + H+  (cytosol)
   Genes: bul:BW21_1944 or hya:HY04AAS1_1631 or bgf:BC1003_4927 or eae:EAE_20315 or paj:PAJ_1939 or ngg:RG540_CH02840 or eae:EAE_19760 or koe:A225_0071 or eae:EAE_06170 or gfe:Gferi_05060 or rpb:RPB_0946 or eae:EAE_16895 or reh:H16_B1699
2. 1-Hydroxymethylnaphthalene:Nad+ Oxidoreductase, EC 1.1.1.1
   1-Naphthalenemethanol + NAD <=> 1-Naphthaldehyde + NADH + H+  (cytosol)
   Genes: bul:BW21_1944 or hya:HY04AAS1_1631 or bgf:BC1003_4927 or eae:EAE_20315 or paj:PAJ_1939 or ngg:RG540_CH02840 or eae:EAE_19760 or koe:A225_0071 or eae:EAE_06170 or gfe:Gferi_05060 or rpb:RPB_0946 or eae:EAE_16895 or reh:H16_B1699
Subsystem: Naphthalene degradation

1. Atp:3'-Dephospho-Coa 5-Triphosphoribosyltransferase, EC 2.4.2.52, 2.7.8.25
   Dephospho-CoA + ATP <=> 2'-(5''-triphosphoribosyl)-3'-dephospho-CoA + Adenine  (cytosol)
   Genes: krd:A3780_20195 or aeu:ACEE_04550 or spt:SPA0064 or eae:EAE_18285 or ear:CCG31795 or auh:AWM75_07060
Subsystem: citrate lyase activation

1. Phosphoenolpyruvate:glycerone phosphotransferase, EC 2.7.1.121
   Glycerone + Phosphoenolpyruvate => Pyruvate + Glycerone-phosphate  (cytosol)
   Genes: lxl:KDY119_01360 or ead:OV14_a1235 or kpz:KPNIH27_28400 or lne:FZC33_06400 or eae:EAE_03860 or rjg:CCGE525_31900 or frp:AX769_12110 or ecln:ECNIH4_18135
Subsystem: glycerol degradation V

1. D-Arabinose-5-Phosphate Aldose-Ketose-Isomerase, EC 5.3.1.13
   D-Ribulose5-phosphate <=> D-Arabinose5-phosphate  (cytosol)
   Genes: eae:EAE_04420 or kqv:B8P98_05950
Subsystem: superpathway of (Kdo)2-lipid A biosynthesis

1. Retinol Dehydrogenase, EC 1.1.1.1, 1.1.1.105
   Retinol + NAD <=> Retinal + NADH + H+  (cytosol)
   Genes: hya:HY04AAS1_1631 or bgf:BC1003_4927 or eae:EAE_20315 or paj:PAJ_1939 or ngg:RG540_CH02840 or eae:EAE_19760 or koe:A225_0071 or rpb:RPB_0946 or reh:H16_B1699
Subsystem: Retinol metabolism

1. 4-Deoxy-4-Formamido-L-Arabinose-Phosphoundecaprenol Amidohydrolase, EC 3.5.1.-
   H2O + Undecaprenyl phosphate alpha-L-Ara4FN <=> Undecaprenyl phosphate alpha-L-Ara4N + Formate  (cytosol)
   Genes: eae:EAE_05685
Subsystem: polymyxin resistance

1. Primary-Amine Oxidase, EC 1.4.3.21
   N-Methylputrescine + O2 => 1-Methylpyrrolinium + NH3 + H2O2  (cytosol)
   Genes: eae:EAE_20530
2. Primary-Amine Oxidase, EC 1.4.3.21
   H2O + O2 + Cadaverine => 5-Aminopentanal + NH3 + H2O2  (cytosol)
   Genes: eae:EAE_20530
Subsystem: Tropane, piperidine and pyridine alkaloid biosynthesis

1. R05506, EC 2.3.1.-, 2.3.1.16
   Benzoyl acetyl-CoA + CoA <=> Benzoyl-CoA + Acetyl-CoA  (cytosol)
   Genes: ear:CCG30256 or eae:EAE_24670 or eae:EAE_08045
Subsystem: Ethylbenzene degradation

1. 1-deoxy-1-imino-D-erythrose 4-phosphate synthase, EC 2.2.1.1
   Aminofructose 6-phosphate + ribose-5-phosphate <=> Iminoerythrose 4-phosphate + Sedoheptulose7-phosphate  (cytosol)
   Genes: apv:Apar_0129 or ear:CCG31253 or ear:CCG28820 or eae:EAE_02975 or ear:CCG31252
Subsystem: Biosynthesis of ansamycins

1. R06113, EC 3.2.1.122, 3.2.1.93
   H2O + Trehalose 6-phosphate <=> beta-D-Glucose + beta-D-Glucose 6-phosphate  (cytosol)
   Genes: ear:CCG32619 or ear:CCG32101
Subsystem: trehalose degradation I (low osmolarity)

1. 3alpha,7alpha-dihydroxy-5beta-cholestanoyl-CoA 25-epimerase, EC 5.1.99.4
   (25R)-3alpha,7alpha-Dihydroxy-5beta-cholestanoyl-CoA <=> (25S)-3alpha,7alpha-Dihydroxy-5beta-cholestanoyl-CoA  (cytosol)
   Genes: acp:A2cp1_1622
2. 3alpha,7alpha,12alpha-trihydroxy-5beta-cholestan-26-oyl-CoA25-epimerase, EC 5.1.99.4
   (25R)-3alpha,7alpha,12alpha-Trihydroxy-5beta-cholestan-26-oyl-CoA <=> (25S)-3alpha,7alpha,12alpha-Trihydroxy-5beta-cholestan-26-oyl-CoA  (cytosol)
   Genes: acp:A2cp1_1622
Subsystem: Primary bile acid biosynthesis

1. D-Ribose Pyranase, EC 5.-.-.-, 5.4.99.-, 5.4.99.62
   Ribose <=> beta-D-Ribofuranose  (cytosol)
   Genes: eae:EAE_07245 or rain:Rai3103_09780
Subsystem: ribose phosphorylation

1. Atech2, EC 4.2.1.119, 4.2.1.17, 4.2.1.55
   3-Hydroxybutanoyl-CoA <=> H2O + Crotonyl-CoA  (cytosol)
   Genes: dex:HWD60_13890 or eae:EAE_20490
Subsystem: unsaturated, even numbered fatty acid beta-oxidation

1. Udp-N-Acetyl-D-Glucosamine:Undecaprenyl-Phosphate N-Acetyl-D-Glucosamine Phosphotransferase, EC 2.7.8.33
   UDP-N-acetylglucosamine + Undecaprenylphosphate <=> Undecaprenyl diphospho N-acetyl-glucosamine + UMP  (cytosol)
   Genes: gur:Gura_3046 or eae:EAE_07795
Subsystem: enterobacterial common antigen biosynthesis

1. R09354
   Plicamycin => 4'-keto-mithramycin + 2 H+  (cytosol)
   Genes: ag:CAK50787
2. rxn04527
   (S)-DNPA + 2 H+ <=> 5-Deoxodihydrokalafungin  (cytosol)
   Genes: sdv:BN159_2506
Subsystem: Biosynthesis of type II polyketide products

1. rxn03327, EC 1.21.3.1
   ACV + O2 => Isopenicillin N + 2 H2O  (cytosol)
   Genes: psuu:Psuf_059690
Subsystem: Penicillin and cephalosporin biosynthesis

1. trans-Aconitate delta2-delta3-isomerase, EC 5.3.3.7
   trans-Aconitate <=> cis-Aconitate  (cytosol)
   Genes: ppv:NJ69_14215
Subsystem: itaconate biosynthesis II

1. 4-Hydroxy-2-Oxo-Heptandioate Succinate Semialdehyde-Lyase (Pyruvate-Forming), EC 4.1.2.-, 4.1.2.52
   4-Hydroxy-2-ketopimelate <=> Pyruvate + 4-Oxobutanoate  (cytosol)
   Genes: ear:CCG31929
Subsystem: 4-hydroxyphenylacetate degradation

1. Propionate--Coa Ligase, EC 6.2.1.1, 6.2.1.17
   ATP + CoA + Propionate => PPi + AMP + H+ + Propionyl-CoA  (cytosol)
   Genes: hyb:Q5W_03760 or eae:EAE_08630
Subsystem: beta-alanine biosynthesis II

1. N-Acetyl-D-galactosaminyl-(N-acetylneuraminyl)-D-galactosyl-D- glucosylceramide N-acetylhexosaminohydrolase, EC 3.2.1.52
   GM2 + H2O <=> N-Acetyl-beta-D-galactosamine + GM3  (cytosol)
   Genes: ear:CCG32097 or gdj:Gdia_1396
Subsystem: Glycosphingolipid biosynthesis - ganglio series

1. Estrone 3-sulfate sulfohydrolase, EC 3.1.6.1, 3.1.6.2
   Estrone 3-sulfate + H2O => Estrone + Sulfate + H+  (cytosol)
   Genes: vir:X953_15095 or pcay:FRD00_07775
Subsystem: Steroid hormone biosynthesis

1. Gallate:oxygen 3,4-oxidoreductase (decyclizing), EC 1.13.11.3
   Gallate + O2 => 2-Pyrone-4,6-dicarboxylate + H2O + H+  (cytosol)
   Genes: eae:EAE_20285 or eae:EAE_20290
Subsystem: gallate degradation II

1. Propanoyl-Coa:Nadp+ 2-Oxidoreductase, Nucleus, EC 1.3.1.-, 1.3.1.84
   NADP + Propionyl-CoA <=> NADPH + H+ + Acrylyl-CoA  (cytosol)
   Genes: ear:CCG33062 or msd:MYSTI_03692
Subsystem: Carbon fixation pathways in prokaryotes

1. Benzoyl-Coa,Nadph:Oxygen Oxidoreductase (2,3-Hydroxylating), EC 1.14.12.21, 1.14.13.208
   NADPH + O2 + H+ + Benzoyl-CoA => 2,3-Dihydro-2,3-dihydroxybenzoyl-CoA + H2O + NADP  (cytosol)
   Genes: ppk:U875_06790
Subsystem: benzoyl-CoA degradation I (aerobic)

1. Dolichyl-phosphate beta-glucosyltransferase, EC 2.4.1.117
   Dolichyl phosphate + UDP-glucose + H+ <=> Dolichyl beta-D-glucosyl phosphate + UDP  (cytosol)
   Genes: fra:Francci3_1164
Subsystem: N-Glycan biosynthesis

1. (S)-3-Hydroxybutanoyl-CoA:NADP+ oxidoreductase, EC 1.1.1.157, 1.1.1.36
   3-Hydroxybutanoyl-CoA + NADP <=> NADPH + H+ + Acetoacetyl-CoA  (cytosol)
   Genes: eae:EAE_20480 or ear:CCG30386
Subsystem: acetyl-CoA fermentation to butanoate II

1. N-(6-Aminohexanoyl)-6-aminohexanoate amidohydrolase, EC 3.5.1.46
   N-(6-Aminohexanoyl)-6-aminohexanoate + H2O <=> 2 Epsilcapramine  (cytosol)
   Genes: arr:ARUE_c40930
Subsystem: nylon-6 oligomer degradation

1. Glutathione: 15-HPETE oxidoreductase, EC 1.11.1.9
   15(S)-HPETE + 2 GSH => 15(S)-HETE + H2O + Oxidized glutathione  (cytosol)
   Genes: ear:CCG30485
2. Glutathione: 5-HPETE oxidoreductase, EC 1.11.1.9
   5(S)-HPETE + 2 GSH => 5-HETE + H2O + Oxidized glutathione  (cytosol)
   Genes: ear:CCG30485
Subsystem: Arachidonic acid metabolism

1. S-Methyl-5'-Thioadenosine Amidohydrolase, EC 3.5.4.31
   H2O + H+ + 5-Methylthioadenosine <=> 5'-Deoxy-5'-methylthioinosine + NH3  (cytosol)
   Genes: barc:AOA65_0827
Subsystem: S-methyl-5'-thioadenosine degradation III

1. RXN-9458.ce
   2 Fe2+ [extracellular] <=> 2 Fe2+ [cytosol]
Subsystem: iron reduction and absorption

1. choline transport via diffusion (extracellular to periplasm)
   Choline [extracellular] <=> Choline [cytosol]
Subsystem: type IV lipoteichoic acid biosynthesis (S. pneumoniae)

1. Acyl-Coa:Sn-Glycerol-3-Phosphate 1-O-Acyltransferase, EC 2.3.1.15
   Glycerol-3-phosphate + strcoa <=> CoA + 1-octadecanoyl-sn-glycerol 3-phosphate  (cytosol)
Subsystem: superpathway of phospholipid biosynthesis I (bacteria)

1. L-Aspartate-4-Semialdehyde Hydro-Lyase (Adding Pyruvate And Cyclizing), EC 4.2.1.52
   Pyruvate + L-Aspartate4-semialdehyde => Dihydrodipicolinate + 2 H2O + H+  (cytosol)
Subsystem: L-lysine biosynthesis I

1. D-glucose transport in via proton symport
   D-Glucose [extracellular] + H+ [extracellular] <=> D-Glucose [cytosol] + H+ [cytosol]
Subsystem: 1,3-propanediol biosynthesis (engineered)